RA3 (SystemsBioinformatics/pub-data): Arginine and proline metabolism
Organism: Pseudomonas putida KT2440
44 reactions and 74 genes.

reaction | equation | compartment | EC | gene rule | PMID
L-glutamate gamma-semialdehyde:NAD+ oxidoreductase | H2O + NAD+ + L-Glutamate 5-semialdehyde <-> NADH + L-Glutamate + H+ | system | 1.2.1.88 | PP_5258 or PP_4947 | -
ATP:L-glutamate 5-phosphotransferase | ATP + L-Glutamate <-> ADP + L-Glutamyl 5-phosphate | system | 2.7.2.11 | PP_0691 | -
L-glutamate-5-semialdehyde:NADP+ 5-oxidoreductase (phosphorylating) | NADP+ + Orthophosphate + L-Glutamate 5-semialdehyde <-> NADPH + H+ + L-Glutamyl 5-phosphate | system | 1.2.1.41 | PP_4811 | -
N-succinyl-L-glutamate amidohydrolase | H2O + N-Succinyl-L-glutamate <-> L-Glutamate + Succinate | system | 3.5.1.96 | PP_4475 | -
putrescine:2-oxoglutarate aminotransferase | 2-Oxoglutarate + Putrescine <-> L-Glutamate + 4-Aminobutyraldehyde | system | 2.6.1.29, 2.6.1.82 | PP_2782 | -
N2-succinyl-L-ornithine:2-oxoglutarate 5-aminotransferase | 2-Oxoglutarate + N2-Succinyl-L-ornithine <-> L-Glutamate + N-Succinyl-L-glutamate 5-semialdehyde | system | 2.6.1.81 | PP_4481 | -
L-erythro-4-hydroxyglutamate:2-oxoglutarate aminotransferase | 2-Oxoglutarate + L-erythro-4-Hydroxyglutamate <-> L-Glutamate + (4R)-4-Hydroxy-2-oxoglutarate | system | 2.6.1.1, 2.6.1.23 | PP_4692 or PP_3786 or PP_1972 or PP_3590 | -
glutamate putrescine ligase | ATP + L-Glutamate + Putrescine <-> ADP + Orthophosphate + gamma-L-Glutamylputrescine | system | 6.3.1.11 | PP_5299 or PP_5184 or PP_4547 or PP_3148 or PP_5183 or PP_2178 | -
rxn05124 | H2O + Oxygen + gamma-L-Glutamylputrescine <-> Ammonia + Hydrogen peroxide + gamma-Glutamyl-gamma-aminobutyraldehyde | system | 1.4.3.- | PP_5257 or PP_2448 or PP_3146 or PP_5273 or PP_4548 or PP_4020 or PP_2549 or PP_0875 or PP_2808 or PP_5370 | -
rxn05126 | H2O + NAD+ + gamma-Glutamyl-gamma-aminobutyraldehyde <-> NADH + H+ + 4-(L-gamma-Glutamylamino)butanoate | system | 1.2.1.- | PP_2487 or PP_3463 or PP_3646 or PP_5278 or PP_2589 or PP_1948 or PP_5372 or PP_2694 | -
gamma-glutamyl-gamma aminobutyric acid dehydrogenase | H2O + NADP+ + gamma-Glutamyl-gamma-aminobutyraldehyde <-> NADPH + H+ + 4-(L-gamma-Glutamylamino)butanoate | system | 1.2.1.- | PP_2487 or PP_3463 or PP_3646 or PP_5278 or PP_2589 or PP_1948 or PP_5372 or PP_2694 | -
4-(gamma-L-glutamylamino)butanoate amidohydrolase | H2O + 4-(L-gamma-Glutamylamino)butanoate <-> L-Glutamate + 4-Aminobutanoate | system | 3.5.1.94 | PP_5298 or PP_2179 or PP_3598 | -
4-Aminobutyraldehyde:NAD+ oxidoreductase | H2O + NADP+ + 4-Aminobutyraldehyde <-> NADPH + H+ + 4-Aminobutanoate | system | 1.2.1.3 | PP_2487 or PP_3646 or PP_1948 or PP_5372 or PP_2694 or PP_5120 or PP_5258 | -
4-Guanidinobutanoate amidinohydrolase | H2O + 4-Guanidinobutanoate <-> Urea + 4-Aminobutanoate | system | 3.5.3.7 | PP_4523 | -
Agmatine amidinohydrolase | H2O + Agmatine <-> Urea + Putrescine | system | 3.5.3.11 | PP_4523 or PP_2196 | -
L-ornithine carboxy-lyase (putrescine-forming) | L-Ornithine <-> CO2 + Putrescine | system | 4.1.1.17 | PP_0864 | -
putrescine:pyruvate aminotransferase | Pyruvate + Putrescine <-> L-Alanine + 4-Aminobutyraldehyde | system | 2.6.1.- | PP_5182 or PP_2180 or PP_3718 or PP_2799 or PP_2588 | -
L-arginine:pyruvate aminotransferase | Pyruvate + L-Arginine <-> L-Alanine + 5-Guanidino-2-oxopentanoate | system | 2.6.1.84 | PP_3721 | -
2-oxo-5-Guanidinopentanoate carboxy-lyase | 5-Guanidino-2-oxopentanoate <-> CO2 + 4-Guanidinobutanal | system | 4.1.1.75 | PP_1394 or PP_3723 | -
4-aminobutanal:NAD+ 1-oxidoreductase; | H2O + NAD+ + 4-Aminobutyraldehyde <-> NADH + H+ + 4-Aminobutanoate | system | 1.2.1.3, 1.2.1.19, 1.2.1.- | PP_2487 or PP_3646 or PP_1948 or PP_1481 or PP_2801 or PP_5372 or PP_2694 or PP_5120 or PP_5258 | -
N-succinyl-L-glutamate 5-semialdehyde:NAD+ oxidoreductase | H2O + NAD+ + N-Succinyl-L-glutamate 5-semialdehyde <-> NADH + H+ + N-Succinyl-L-glutamate | system | 1.2.1.71 | PP_4478 | -
L-arginine carboxy-lyase (agmatine-forming) | L-Arginine <-> CO2 + Agmatine | system | 4.1.1.19 | PP_4140 or PP_0567 | -
Agmatine iminohydrolase | H2O + Agmatine <-> Ammonia + N-Carbamoylputrescine | system | 3.5.3.12 | PP_0266 | -
L-ornithine ammonia-lyase (cyclizing; L-proline-forming) | L-Ornithine <-> Ammonia + L-Proline | system | 4.3.1.12 | PP_4431 or PP_3190 or PP_3533 | -
L-Proline:NAD+ 5-oxidoreductase | NAD+ + L-Proline <-> NADH + H+ + (S)-1-Pyrroline-5-carboxylate | system | 1.5.1.2 | PP_5095 or PP_3778 | -
L-Proline:NADP+ 5-oxidoreductase | NADP+ + L-Proline <-> NADPH + H+ + (S)-1-Pyrroline-5-carboxylate | system | 1.5.1.2 | PP_5095 or PP_3778 | -
L-proline:quinone oxidoreductase | L-Proline + Quinone <-> (S)-1-Pyrroline-5-carboxylate + Hydroquinone (C15603) | system | 1.5.5.2 | PP_5258 or PP_4947 | -
succinyl-CoA:L-arginine N2-succinyltransferase | L-Arginine + Succinyl-CoA <-> CoA + N2-Succinyl-L-arginine | system | 2.3.1.109 | PP_4479 or PP_4480 | -
N2-succinyl-L-arginine iminohydrolase (decarboxylating) | 2 H2O + N2-Succinyl-L-arginine <-> CO2 + 2 Ammonia + N2-Succinyl-L-ornithine | system | 3.5.3.23 | PP_4477 | -
Creatinine iminohydrolase | H2O + Creatinine <-> Ammonia + N-Methylhydantoin | system | 3.5.4.1, 3.5.4.21 | PP_3189 | -
N-Methylimidazolidine-2,4-dione amidohydrolase (ATP-hydrolysing) | 2 H2O + ATP + N-Methylhydantoin <-> ADP + Orthophosphate + N-Carbamoylsarcosine | system | 3.5.2.14 | PP_3515 or PP_3514 | -
4-Guanidinobutanamide amidohydrolase | H2O + 4-Guanidinobutanamide -> Ammonia + 4-Guanidinobutanoate | system | 3.5.1.4 | PP_2932 | -
trans-4-Hydroxy-L-proline:NAD+ 5-oxidoreductase | NAD+ + Hydroxyproline <-> NADH + H+ + L-1-Pyrroline-3-hydroxy-5-carboxylate | system | 1.5.1.2 | PP_5095 or PP_3778 | -
trans-4-Hydroxy-L-proline:NADP+ 5-oxidoreductase | NADP+ + Hydroxyproline <-> NADPH + H+ + L-1-Pyrroline-3-hydroxy-5-carboxylate | system | 1.5.1.2 | PP_5095 or PP_3778 | -
L-1-pyrroline-3-hydroxy-5-carboxylate:NAD+ oxidoreductase | 2 H2O + NAD+ + L-1-Pyrroline-3-hydroxy-5-carboxylate <-> NADH + H+ + L-erythro-4-Hydroxyglutamate | system | 1.2.1.88 | PP_5258 or PP_4947 | -
L-1-pyrroline-3-hydroxy-5-carboxylate:NADP+ oxidoreductase | 2 H2O + NADP+ + L-1-Pyrroline-3-hydroxy-5-carboxylate <-> NADPH + H+ + L-erythro-4-Hydroxyglutamate | system | 1.2.1.88 | PP_5258 or PP_4947 | -
trans-4-Hydroxy-L-proline 2-epimerase | Hydroxyproline -> cis-4-Hydroxy-D-proline | system | 5.1.1.8 | PP_1258 | -
cis-4-hydroxy-D-proline:acceptor oxidoreductase | Acceptor + cis-4-Hydroxy-D-proline -> Reduced acceptor + 1-Pyrroline-4-hydroxy-2-carboxylate | system | 1.5.99.- | PP_1255 | -
1-pyrroline-4-hydroxy-2-carboxylate aminohydrolase (decyclizing) | H2O + 1-Pyrroline-4-hydroxy-2-carboxylate -> Ammonia + 2,5-Dioxopentanoate | system | 3.5.4.22 | PP_1257 | -
N-Acetylputrescine:oxygen oxidoreductase(deaminating)(flavin-containing) | H2O + Oxygen + N-Acetylputrescine <-> Ammonia + Hydrogen peroxide + N4-Acetylaminobutanal | system | 1.4.3.4 | PP_4983 or PP_4155 | -
N4-Acetylaminobutanal:NAD+ oxidoreductase | H2O + NAD+ + N4-Acetylaminobutanal <-> NADH + H+ + 4-Acetamidobutanoate | system | 1.2.1.3 | PP_2487 or PP_3646 or PP_1948 or PP_5372 or PP_2694 or PP_5120 or PP_5258 | -
L-erythro-4-Hydroxyglutamate:NAD+ oxidoreductase | H2O + NAD+ + L-4-Hydroxyglutamate semialdehyde -> NADH + H+ + L-erythro-4-Hydroxyglutamate | system | 1.2.1.88 | PP_5258 or PP_4947 | -
carboxyspermidine carboxy-lyase (spermidine-forming) | Carboxyspermidine <-> CO2 + Spermidine | system | 4.1.1.96 | PP_2929 | -
carboxynorspermidine carboxy-lyase (norspermidine-forming) | Carboxynorspermidine -> CO2 + Norspermidine | system | 4.1.1.96 | PP_2929 | -